One subsystem of SRR9205979.asm1 (Gibbons-Lab/2021_microbiome_course_data), a genome-scale metabolic model of an organism or community that the file does not name: 92 reactions and 75 genes.
The model file names no subsystems; reactions are grouped by the subsystem or pathway that their identifiers have in BiGG, VMH, KEGG or MetaCyc, so a group may be only a fragment of its pathway.

1. S-Propane-1,2-diol facilitated transport
   (S)-Propane-1,2-diol [extracellular space] <=> (S)-Propane-1,2-diol [cytosol]

2. Lacaldehyde reductase (S-propane-1,2-diol forming), EC 1.1.1.77
   H+ + L-Lactaldehyde + NADH <=> (S)-Propane-1,2-diol + NAD+  (cytosol)
   Genes: k141_43_27

3. Propanediol dehydratase, EC 4.2.1.28
   (S)-Propane-1,2-diol => H2O + Propanal  (cytosol)

4. Aldehyde dehydrogenase (propanal, NADP)
   H2O + NADP+ + Propanal => 2 H+ + NADPH + Propionate (n-C3:0)  (cytosol)
   Genes: k141_54_16

5. Acetate-CoA ligase (ADP-forming), EC 6.2.1.13
   ATP + CoA + Propionate (n-C3:0) => ADP + Phosphate + Propanoyl-CoA  (cytosol)
   Genes: k141_0_53

6. Propanoyl-CoA: succinate CoA-transferase, EC 2.8.3.1
   Propanoyl-CoA + Succinate => Propionate (n-C3:0) + Succinyl-CoA  (cytosol)
   Genes: k141_34_64

7. Propionate kinase, EC 2.7.2.15
   ADP + Propanoyl phosphate <=> ATP + Propionate (n-C3:0)  (cytosol)
   Genes: k141_11_61

8. Methylmalonyl-CoA mutase
   Succinyl-CoA => (S)-Methylmalonyl-CoA  (cytosol)
   Genes: k141_54_17

9. Methylmalonyl-CoA decarboxylase, EC 4.1.1.41, 4.1.1.9
   H+ + (S)-Methylmalonyl-CoA => CO2 + Propanoyl-CoA  (cytosol)
   Genes: k141_41_104

10. Phosphate acetyltransferase, EC 2.3.1.222, 2.3.1.8
   Phosphate + Propanoyl-CoA => CoA + Propanoyl phosphate  (cytosol)
   Genes: k141_54_89

11. Methylmalonyl-CoA epimerase, EC 5.1.99.1
   (R)-Methylmalonyl-CoA <=> (S)-Methylmalonyl-CoA  (cytosol)
   Genes: k141_41_105

12. Methylmalonyl-CoA mutase, EC 5.4.99.2
   Succinyl-CoA => (R)-Methylmalonyl-CoA  (cytosol)
   Genes: k141_54_17 or (k141_54_17 and k141_54_18)

13. 3-oxoacid CoA-transferase (Succinyl-CoA: 3-methylbutanoate)
   3-Methylbutanoic acid + Succinyl-CoA <=> Isovaleryl-CoA + Succinate  (cytosol)
   Genes: k141_34_64 or k141_36_4

14. 1,3-propanediol dehydrogenase
   3-Hydroxypropanal + H+ + NADPH <=> 1,3-Propanediol + NADP+  (cytosol)
   Genes: k141_54_16

15. Alpha-amylase
   1,4-alpha-D-glucan => Maltohexaose  (cytosol)
   Genes: k141_57_177

16. Amylomaltase (maltohexaose), EC 2.4.1.25
   Maltose + Maltohexaose => D-Glucose + Maltoheptaose  (cytosol)
   Genes: k141_13_18

17. Maltodextrin glucosidase (maltoheptaose), EC 3.2.1.20
   H2O + Maltoheptaose => D-Glucose + Maltohexaose  (cytosol)
   Genes: k141_13_28

18. Maltodextrin glucosidase (maltohexaose), EC 3.2.1.20
   H2O + Maltohexaose => D-Glucose + Maltopentaose  (cytosol)
   Genes: k141_13_28

19. Amylomaltase (maltopentaose), EC 2.4.1.25
   Maltose + Maltopentaose => D-Glucose + Maltohexaose  (cytosol)
   Genes: k141_13_18

20. Maltodextrin glucosidase (maltopentaose), EC 3.2.1.20, 3.2.1.74
   H2O + Maltopentaose => D-Glucose + Maltotetraose  (cytosol)
   Genes: k141_13_28

21. Amylomaltase (maltotetraose), EC 2.4.1.25
   Maltose + Maltotetraose => D-Glucose + Maltopentaose  (cytosol)
   Genes: k141_13_18

22. Maltodextrin glucosidase (maltotetraose)
   H2O + Maltotetraose => D-Glucose + Maltotriose  (cytosol)
   Genes: k141_13_28

23. Amylomaltase (maltotriose), EC 2.4.1.25
   Maltose + Maltotriose => D-Glucose + Maltotetraose  (cytosol)
   Genes: k141_13_18

24. Maltodextrin glucosidase (maltotriose), EC 3.2.1.20
   H2O + Maltotriose => D-Glucose + Maltose  (cytosol)
   Genes: k141_13_28 or k141_43_101

25. Maltose trehalose isomerase, EC 5.4.99.16
   Trehalose <=> Maltose  (cytosol)
   Genes: k141_13_26

26. N-acetylmuramate 6-phosphate hydrolase, EC 4.2.1.126
   N-acetylmuramate 6-phosphate + H2O => N-Acetyl-D-glucosamine 6-phosphate + D-Lactate  (cytosol)
   Genes: k141_54_22

27. N-acetylmannosamine 6-phosphate epimerase, EC 5.1.3.9
   N-Acetyl-D-mannosamine 6-phosphate <=> N-Acetyl-D-glucosamine 6-phosphate  (cytosol)

28. Alcohol dehydrogenase (methanol), EC 1.1.1.244
   Methanol + NAD+ <=> Formaldehyde + H+ + NADH  (cytosol)
   Genes: k141_32_54 or k141_43_27

29. Alcohol dehydrogenase (glycerol), EC 1.1.1.21, 1.1.1.72
   D-Glyceraldehyde + H+ + NADH <=> Glycerol + NAD+  (cytosol)
   Genes: k141_0_139 or k141_43_27

30. Glycerol kinase, EC 2.7.1.30
   ATP + Glycerol => ADP + Glycerol 3-phosphate + H+  (cytosol)
   Genes: k141_55_177

31. Glycerol-3-phosphate dehydrogenase (NADP), EC 1.1.1.94
   Glycerol 3-phosphate + NADP+ <=> Dihydroxyacetone phosphate + H+ + NADPH  (cytosol)
   Genes: k141_0_6

32. Alkaline phosphatase, EC 3.1.3.1, 3.1.3.2
   Dihydroxyacetone phosphate + H2O => Dihydroxyacetone + Phosphate  (cytosol)
   Genes: k141_32_29 or k141_41_20 or k141_9_8

33. Dihydroxyacetone phosphotransferase, EC 2.7.1.121
   Dihydroxyacetone + Phosphoenolpyruvate => Dihydroxyacetone phosphate + Pyruvate  (cytosol)
   Genes: k141_44_62 or (k141_44_61 and k141_44_62)

34. Rhamnulose-1-phosphate aldolase, EC 4.1.2.19
   L-Rhamnulose 1-phosphate <=> Dihydroxyacetone phosphate + L-Lactaldehyde  (cytosol)
   Genes: k141_43_25 or k141_43_29

35. Tagatose-bisphosphate aldolase, EC 4.1.2.40
   D-Tagatose 1,6-biphosphate <=> Dihydroxyacetone phosphate + Glyceraldehyde 3-phosphate  (cytosol)
   Genes: k141_51_213

36. Alcohol dehydrogenase (butanol), EC 1.1.1.-
   Butanol + NAD+ <=> Butanal + H+ + NADH  (cytosol)
   Genes: k141_43_27

37. Aldehyde dehydrogenase (butanal, NAD)
   Butanal + H2O + NAD+ => Butyrate (n-C4:0) + 2 H+ + NADH  (cytosol)

38. N-acetyl-D-mannosamine kinase, EC 2.7.1.60
   N-Acetyl-D-mannosamine + ATP => N-Acetyl-D-mannosamine 6-phosphate + ADP + H+  (cytosol)
   Genes: k141_51_123

39. L-arabinose isomerase, EC 5.3.1.4, 5.3.1.5
   L-Arabinose <=> L-Ribulose  (cytosol)

40. L-ribulokinase (L-ribulose), EC 2.7.1.16
   ATP + L-Ribulose => ADP + H+ + L-Ribulose 5-phosphate  (cytosol)
   Genes: k141_55_105

41. L-ribulose-phosphate 4-epimerase, EC 5.1.3.4
   L-Ribulose 5-phosphate <=> D-Xylulose 5-phosphate  (cytosol)
   Genes: k141_54_112

42. 6-phospho-beta-glucosidase
   6-Phospho-beta-D-glucosyl-(1,4)-D-glucose + H2O => D-Glucose 6-phosphate + D-Glucose  (cytosol)

43. Phosphoglucomutase, EC 5.4.2.2, 5.4.2.5, 5.4.2.8
   D-Glucose 1-phosphate <=> D-Glucose 6-phosphate  (cytosol)
   Genes: k141_41_20 or k141_41_61 or k141_55_231 or k141_55_65

44. 3,5-cyclic-nucleotide phosphodiesterase
   Cyclic diguanosine monophosphate + H2O => 5-Phosphoguanylyl(3->5)guanosine + H+  (cytosol)
   Genes: k141_49_54 or k141_49_67 or k141_51_114 or k141_51_122

45. D(-)-tartrate dehydratase, EC 4.2.1.81
   D-tartrate => H2O + Oxaloacetate  (cytosol)
   Genes: k141_51_214

46. D-fructose 1-phosphate phosphatase
   D-Fructose 1-phosphate + H2O => D-Fructose + Phosphate  (cytosol)
   Genes: k141_41_20

47. Hexokinase (D-fructose:ATP), EC 2.7.1.1, 2.7.1.4
   ATP + D-Fructose => ADP + D-Fructose 6-phosphate + H+  (cytosol)
   Genes: k141_0_107 or k141_51_123 or k141_51_147 or k141_51_38

48. D-fructose 6-phosphate phosphatase
   D-Fructose 6-phosphate + H2O => D-Fructose + Phosphate  (cytosol)
   Genes: k141_41_20

49. Mannitol-1-phosphate 5-dehydrogenase, EC 1.1.1.17
   D-Mannitol 1-phosphate + NAD+ <=> D-Fructose 6-phosphate + H+ + NADH  (cytosol)
   Genes: k141_55_238

50. Mannose-6-phosphate isomerase, EC 5.3.1.8
   D-Mannose 6-phosphate <=> D-Fructose 6-phosphate  (cytosol)
   Genes: k141_13_14 or k141_32_84

51. Sorbitol-6-phosphate dehydrogenase, EC 1.1.1.140
   NAD+ + D-Sorbitol 6-phosphate <=> D-Fructose 6-phosphate + H+ + NADH  (cytosol)

52. Beta-fructofuranosidase, EC 3.2.1.26
   H2O + Sucrose 6-phosphate => D-Fructose + D-Glucose 6-phosphate  (cytosol)

53. Fructose-1-phosphate kinase, EC 2.7.1.56
   ATP + D-Fructose 1-phosphate => ADP + D-Fructose 1,6-bisphosphate + H+  (cytosol)
   Genes: k141_51_147

54. Glucosamine-6-phosphate deaminase, EC 3.5.99.6
   D-Glucosamine 6-phosphate + H2O => D-Fructose 6-phosphate + Ammonium  (cytosol)
   Genes: k141_32_87 or k141_32_88

55. Aldose-1-epimerase, EC 5.1.3.3
   Beta D-Galactose => D-Galactose  (periplasm)
   Genes: k141_36_22

56. A-galactosidase (melibiose), EC 3.2.1.22
   H2O + Melibiose => D-Galactose + D-Glucose  (cytosol)
   Genes: k141_43_6

57. Galactokinase, EC 2.7.1.6
   ATP + D-Galactose <=> ADP + Alpha-D-Galactose 1-phosphate + H+  (cytosol)
   Genes: k141_54_123

58. Galactitol-1-phosphate dehydrogenase, EC 1.1.1.251
   Galactitol 1-phosphate + NAD+ <=> H+ + NADH + D-Tagatose 6-phosphate  (cytosol)

59. Phosphofructokinase, EC 2.7.1.11, 2.7.1.144, 2.7.1.56
   ATP + D-Tagatose 6-phosphate => ADP + H+ + D-Tagatose 1,6-biphosphate  (cytosol)
   Genes: k141_0_108 or k141_41_144

60. Glycolate oxidase
   Glycolate + Menaquinone 8 => Glyoxylate + Menaquinol 8  (cytosol)

61. Hydroxypyruvate isomerase, EC 5.3.1.22
   Hydroxypyruvate <=> 2-Hydroxy-3-oxopropanoate  (cytosol)

62. Tartronate semialdehyde reductase, EC 1.1.1.60
   2-Hydroxy-3-oxopropanoate + H+ + NADH <=> (R)-Glycerate + NAD+  (cytosol)

63. Hydroxypyruvate reductase (NADH), EC 1.1.1.26, 1.1.1.29, 1.1.1.81
   H+ + Hydroxypyruvate + NADH => (R)-Glycerate + NAD+  (cytosol)
   Genes: k141_0_44 or k141_41_55 or k141_51_322 or k141_55_136

64. Hydroxypyruvate reductase (NADPH), EC 1.1.1.79, 1.1.1.81
   H+ + Hydroxypyruvate + NADPH => (R)-Glycerate + NADP+  (cytosol)
   Genes: k141_55_136

65. Myo-Inositol:oxygen oxidoreductase, EC 1.13.99.1
   Myo-Inositol + O2 <=> D-Glucuronate + H2O + H+  (cytosol)

66. B-galactosidase, EC 3.2.1.108, 3.2.1.23
   H2O + Lactose => D-Galactose + D-Glucose  (cytosol)
   Genes: k141_43_94 or k141_58_68

67. B-galactosidase, EC 3.2.1.108, 3.2.1.23
   H2O + Lactose => D-Galactose + D-Glucose  (periplasm)
   Genes: k141_51_175 or k141_58_69

68. Lyxose isomerase, EC 5.3.1.-
   L-Lyxose => L-Xylulose  (cytosol)
   Genes: k141_43_28

69. L-xylulokinase, EC 2.7.1.53
   ATP + L-Xylulose => ADP + H+ + L-Xylulose 5-phosphate  (cytosol)
   Genes: k141_55_105

70. L-xylulose 5-phosphate 3-epimerase, EC 5.-.-.-, 5.1.3.22
   L-Xylulose 5-phosphate => L-Ribulose 5-phosphate  (cytosol)

71. 2-Oxobutanoate formate lyase, EC 2.3.1.54
   2-Oxobutanoate + CoA => Formate + Propanoyl-CoA  (cytosol)
   Genes: k141_36_17 or k141_36_18 or k141_51_156 or (k141_36_17 and k141_36_18) or (k141_36_18 and k141_51_155) or (k141_51_155 and k141_51_156)

72. Phosphomannomutase, EC 5.4.2.8
   D-Mannose 1-phosphate <=> D-Mannose 6-phosphate  (cytosol)
   Genes: k141_55_231 or k141_55_65

73. Propane-1,2-diol:NADP+ 1-oxidoreductase, EC 1.1.1
   H+ + D-Lactaldehyde + NADPH => (R)-Propane-1,2-diol + NADP+  (cytosol)
   Genes: k141_43_143 or k141_55_139

74. Phosphopentomutase, EC 5.4.2.2, 5.4.2.7
   Alpha-D-Ribose 1-phosphate <=> Alpha-D-Ribose 5-phosphate  (cytosol)
   Genes: k141_55_231 or k141_55_65

75. Phosphopentomutase 2 (deoxyribose), EC 5.4.2.7
   2-Deoxy-D-ribose 1-phosphate <=> 2-Deoxy-D-ribose 5-phosphate  (cytosol)

76. Deoxyribose-phosphate aldolase, EC 4.1.2.4
   2-Deoxy-D-ribose 5-phosphate => Acetaldehyde + Glyceraldehyde 3-phosphate  (cytosol)
   Genes: k141_51_57

77. Aldehyde dehydrogenase (acetaldehyde, NADP), EC 1.2.1.-, 1.2.1.4, 1.2.1.5
   Acetaldehyde + H2O + NADP+ => Acetate + 2 H+ + NADPH  (cytosol)
   Genes: k141_54_16

78. L-rhamnose isomerase, EC 5.3.1.14
   L-Rhamnose <=> L-Rhamnulose  (cytosol)
   Genes: k141_43_28

79. Rhamnulokinase, EC 2.7.1.5
   ATP + L-Rhamnulose => ADP + H+ + L-Rhamnulose 1-phosphate  (cytosol)
   Genes: k141_43_29

80. Ribulose-5-Phosphate Phosphatase
   H2O + D-Ribulose 5-phosphate => Phosphate + D-Ribulose  (cytosol)
   Genes: k141_41_20

81. Sucrose hydrolyzing enzyme, EC 2.4.1.10, 2.4.1.4, 2.4.1.9, 3.2.1.10, 3.2.1.20, 3.2.1.26, 3.2.1.48
   H2O + Sucrose => D-Fructose + D-Glucose  (cytosol)
   Genes: k141_13_27 or k141_13_28

82. Trehalose-6-phosphate hydrolase, EC 3.2.1.122, 3.2.1.93
   H2O + Alpha,alpha'-Trehalose 6-phosphate => D-Glucose 6-phosphate + D-Glucose  (cytosol)
   Genes: k141_13_26 or k141_13_28

83. Trehalose-phosphatase, EC 3.1.3.12
   H2O + Alpha,alpha'-Trehalose 6-phosphate => Phosphate + Trehalose  (cytosol)
   Genes: k141_11_61

84. UDPglucose 4-epimerase, EC 5.1.3.2
   UDPglucose <=> UDPgalactose  (cytosol)
   Genes: k141_43_170 or k141_49_51 or k141_57_92

85. UDPglucose pyrophosphohydrolase, EC 3.6.1.45, 3.6.1.8, 3.6.1.9
   H2O + UDPglucose => D-Glucose 1-phosphate + 2 H+ + UMP  (periplasm)

86. Acyl-CoA dehydrogenase (pentanoyl-CoA)
   FAD + Pentanoyl-CoA <=> FADH2 + Pent-2-enoyl-CoA  (cytosol)
   Genes: k141_41_154

87. Xylose isomerase, EC 5.3.1.5
   D-Xylose <=> D-Xylulose  (cytosol)

88. Xylulokinase, EC 2.7.1.17
   ATP + D-Xylulose => ADP + H+ + D-Xylulose 5-phosphate  (cytosol)
   Genes: k141_55_105

89. Gluconokinase, EC 2.7.1.12
   ATP + D-Gluconate => 6-Phospho-D-gluconate + ADP + H+  (cytosol)
   Genes: k141_55_105

90. Phosphogluconate phosphatase
   6-Phospho-D-gluconate + H2O => D-Gluconate + Phosphate  (cytosol)
   Genes: k141_41_20

91. Phenylacetate-CoA ligase, EC 6.2.1.30
   ATP + CoA + Phenylacetic acid => AMP + Phenylacetyl-CoA + Diphosphate  (cytosol)
   Genes: k141_43_84

92. Phenylacetyl-CoA thioesterase
   H2O + Phenylacetyl-CoA => CoA + H+ + Phenylacetic acid  (cytosol)

Genes: k141_54_16, k141_57_177, k141_0_53, k141_54_22, k141_32_54, k141_43_27, k141_0_139, k141_32_29, k141_41_20, k141_9_8, k141_13_18, k141_51_123, k141_49_54, k141_49_67, k141_51_114, k141_51_122, k141_44_62, k141_44_61, k141_51_57, k141_51_214, k141_51_147, k141_0_6, k141_32_87, k141_32_88, k141_54_123, k141_36_22, k141_43_6, k141_55_177, k141_55_105, k141_0_107, k141_51_38, k141_0_44, k141_41_55, k141_51_322, k141_55_136, k141_43_94, k141_58_68, k141_51_175, k141_58_69, k141_43_28, k141_55_238, k141_13_14, k141_32_84, k141_13_28, k141_43_101, k141_41_104, k141_41_105, k141_54_17, k141_54_18, k141_13_26, k141_36_17, k141_36_18, k141_51_156, k141_51_155, k141_34_64, k141_36_4, k141_43_84, k141_0_108, k141_41_144, k141_41_61, k141_55_231, k141_55_65, k141_11_61, k141_43_143, k141_55_139, k141_54_89, k141_54_112, k141_43_29, k141_43_25, k141_13_27, k141_51_213, k141_43_170, k141_49_51, k141_57_92, k141_41_154

Subsystem: Alternate Carbon Metabolism